One subsystem of 1262790.0 (lanl/friendlyNets), a genome-scale metabolic model of Clostridium sp. CAG:277: 5 reactions and 3 genes.
The model file names no subsystems; reactions are grouped by the subsystem or pathway that their identifiers have in BiGG, VMH, KEGG or MetaCyc, so a group may be only a fragment of its pathway.

1. Propanoyl-CoA:carbon-dioxide ligase (ADP-forming), EC 6.4.1.3
   Propionyl-CoA + ATP + H2CO3 → D-methylmalonyl-CoA + ADP + Phosphate + H+  (cytosol)
   Genes: CDE70099.1

2. L-Isoleucine:2-oxoglutarate aminotransferase, EC 2.6.1.42
   L-Isoleucine + 2-Oxoglutarate ⇌ 3MOP + L-Glutamate  (cytosol)
   Genes: CDE69386.1

3. L-Valine:2-oxoglutarate aminotransferase, EC 2.6.1.42, 2.6.1.6
   L-Valine + 2-Oxoglutarate ⇌ L-Glutamate + 3-Methyl-2-oxobutanoate  (cytosol)
   Genes: CDE69386.1

4. L-Leucine:2-oxoglutarate aminotransferase, EC 2.6.1.42, 2.6.1.6, 2.6.1.67
   2-Oxoglutarate + L-Leucine ⇌ 4MOP + L-Glutamate  (cytosol)
   Genes: CDE69386.1

5. acetyl-CoA:propanoyl-CoA 2-C-acetyltransferase, EC 2.3.1.16, 2.3.1.9
   Acetyl-CoA + Propionyl-CoA ⇌ 2-Methylacetoacetyl-CoA + CoA  (cytosol)
   Genes: CDE68793.1

Subsystem: Valine, leucine and isoleucine degradation